One subsystem of Generic genome-scale metabolic model of Homo sapiens (jyryu3161/troppo), a genome-scale metabolic model of Homo sapiens: 55 reactions and 3 genes.

- CoA + O-acetylcarnitine <=> acetyl-CoA + L-carnitine in the cytosol. HMR_2591 (EC 2.3.1.21), encoded by CPT1A or CPT1C or CPT1B. PMID 14598172, 2351134, 6361812, 8132483. KEGG R02396; MetaNetX MNXR96926.
- butyryl-CoA + L-carnitine <=> CoA + O-butanoylcarnitine in the cytosol. HMR_0159 (EC 2.3.1.21), encoded by CPT1A or CPT1C or CPT1B. PMID 12133002, 4475632, 5810070.
- CoA + O-propanoylcarnitine <=> L-carnitine + propanoyl-CoA in the cytosol. HMR_2594 (EC 2.3.1.21), encoded by CPT1A or CPT1C or CPT1B. PMID 12133002, 4475632, 5810070.
- CoA + malonyl-carnitin <=> L-carnitine + malonyl-CoA in the cytosol. HMR_2599 (EC 2.3.1.21), encoded by CPT1A or CPT1C or CPT1B. PMID 1735445, 1988962, 2355017, 6361812, 7892212. KEGG R01923; MetaNetX MNXR105343, MNXR107232.
- CoA + dodecanoylcarnitine <=> lauroyl-CoA + L-carnitine in the cytosol. Carnitine O-Palmitoyltransferase (EC 2.3.1.21), encoded by CPT1A or CPT1C or CPT1B.
- CoA + tridecanoylcarnitine <=> L-carnitine + tridecanoyl-CoA in the cytosol. HMR_2605 (EC 2.3.1.21), encoded by CPT1A or CPT1C or CPT1B.
- CoA + tetradecanoylcarnitine <=> L-carnitine + myristoyl-CoA in the cytosol. Carnitine O-Palmitoyltransferase (EC 2.3.1.21), encoded by CPT1A or CPT1C or CPT1B.
- (9E)-tetradecenoyl-CoA + L-carnitine <=> CoA + tetradecenoylcarnitine(5) in the cytosol. Carnitine O-Palmitoyltransferase (EC 2.3.1.21), encoded by CPT1A or CPT1C or CPT1B.
- (7Z)-tetradecenoyl-CoA + L-carnitine <=> CoA + tetradecenoylcarnitine(7) in the cytosol. HMR_2614 (EC 2.3.1.21), encoded by CPT1A or CPT1C or CPT1B.
- 5-tetradecenoyl-CoA + L-carnitine <=> CoA + tetradecenoylcarnitine(9) in the cytosol. Carnitine O-Palmitoyltransferase (EC 2.3.1.21), encoded by CPT1A or CPT1C or CPT1B.
- CoA + pentadecanoylcarnitine <=> L-carnitine + pentadecanoyl-CoA in the cytosol. HMR_2623 (EC 2.3.1.21), encoded by CPT1A or CPT1C or CPT1B.
- CoA + L-palmitoylcarnitine <=> L-carnitine + palmitoyl-CoA in the cytosol. HMR_2626 (EC 2.3.1.21), encoded by CPT1A or CPT1C or CPT1B. PMID 1735445, 1988962, 2355017, 6361812, 7892212, 14517221, 9691089, 11790793, 14711372, 11356169, 9344464. KEGG R01923; MetaNetX MNXR107232, MNXR96384.
- 7-hexadecenoyl-CoA + L-carnitine <=> CoA + hexadecenoylcarnitine(9) in the cytosol. Carnitine O-Palmitoyltransferase (EC 2.3.1.21), encoded by CPT1A or CPT1C or CPT1B.
- CoA + palmitoleoyl-carnitine <=> L-carnitine + palmitoleoyl-CoA in the cytosol. HMR_2636 (EC 2.3.1.21), encoded by CPT1A or CPT1C or CPT1B. PMID 1735445, 1988962, 2355017, 6361812, 7892212. KEGG R01923; MetaNetX MNXR107232.
- CoA + heptadecanoylcarnitine <=> heptadecanoyl-CoA + L-carnitine in the cytosol. HMR_2642 (EC 2.3.1.21), encoded by CPT1A or CPT1C or CPT1B.
- (10Z)-heptadecenoyl-CoA + L-carnitine <=> CoA + heptadecenoylcarnitine(7) in the cytosol. Carnitine O-Palmitoyltransferase (EC 2.3.1.21), encoded by CPT1A or CPT1C or CPT1B.
- 9-heptadecenoyl-CoA + L-carnitine <=> CoA + heptadecenoylcarnitine(8) in the cytosol. Carnitine O-Palmitoyltransferase (EC 2.3.1.21), encoded by CPT1A or CPT1C or CPT1B.
- CoA + stearoylcarnitine <=> L-carnitine + stearoyl-CoA in the cytosol. HMR_2654 (EC 2.3.1.21), encoded by CPT1A or CPT1C or CPT1B.
- (13Z)-octadecenoyl-CoA + L-carnitine <=> CoA + octadecenoylcarnitine(5) in the cytosol. Carnitine O-Palmitoyltransferase (EC 2.3.1.21), encoded by CPT1A or CPT1C or CPT1B.
- CoA + octadecenoylcarnitine(7) <=> cis-vaccenoyl-CoA + L-carnitine in the cytosol. HMR_2660 (EC 2.3.1.21), encoded by CPT1A or CPT1C or CPT1B.
- CoA + L-oleoylcarnitine <=> L-carnitine + oleoyl-CoA in the cytosol. HMR_2663 (EC 2.3.1.21), encoded by CPT1A or CPT1C or CPT1B. PMID 1735445, 1988962, 2355017, 6361812, 7892212.
- (9E)-octadecenoyl-CoA + L-carnitine <=> (9E)-octadecenoylcarnitine + CoA in the cytosol. Carnitine O-Palmitoyltransferase (EC 2.3.1.21), encoded by CPT1A or CPT1C or CPT1B.
- (7Z)-octadecenoyl-CoA + L-carnitine <=> CoA + octadecenoylcarnitine(11) in the cytosol. Carnitine O-Palmitoyltransferase (EC 2.3.1.21), encoded by CPT1A or CPT1C or CPT1B.
- (6Z,9Z)-octadecadienoyl-CoA + L-carnitine <=> (6Z,9Z)-octadecadienoylcarnitine + CoA in the cytosol. HMR_2672 (EC 2.3.1.21), encoded by CPT1A or CPT1C or CPT1B.
- CoA + nonadecanoylcarnitine <=> L-carnitine + nonadecanoyl-CoA in the cytosol. Carnitine O-Palmitoyltransferase (EC 2.3.1.21), encoded by CPT1A or CPT1C or CPT1B.
- CoA + eicosanoylcarnitine <=> eicosanoyl-CoA + L-carnitine in the cytosol. HMR_2678 (EC 2.3.1.21), encoded by CPT1A or CPT1C or CPT1B.
- (13Z)-eicosenoyl-CoA + L-carnitine <=> CoA + eicosenoylcarnitine(7) in the cytosol. Carnitine O-Palmitoyltransferase (EC 2.3.1.21), encoded by CPT1A or CPT1C or CPT1B.
- (11Z)-eicosenoyl-CoA + L-carnitine <=> CoA + eicosenoylcarnitine(9) in the cytosol. Carnitine O-Palmitoyltransferase (EC 2.3.1.21), encoded by CPT1A or CPT1C or CPT1B.
- 9-eicosenoyl-CoA + L-carnitine <=> CoA + eicosenoylcarnitine(11) in the cytosol. Carnitine O-Palmitoyltransferase (EC 2.3.1.21), encoded by CPT1A or CPT1C or CPT1B.
- (8Z,11Z)-eicosadienoyl-CoA + L-carnitine <=> (8Z,11Z)-eicosadienoylcarnitine + CoA in the cytosol. Carnitine O-Palmitoyltransferase (EC 2.3.1.21), encoded by CPT1A or CPT1C or CPT1B.
- (5Z,8Z,11Z)-eicosatrienoyl-CoA + L-carnitine <=> (5Z,8Z,11Z)-eicosatrienoylcarnitine + CoA in the cytosol. Carnitine O-Palmitoyltransferase (EC 2.3.1.21), encoded by CPT1A or CPT1C or CPT1B.
- CoA + heneicosanoylcarnitine <=> heneicosanoyl-CoA + L-carnitine in the cytosol. Carnitine O-Palmitoyltransferase (EC 2.3.1.21), encoded by CPT1A or CPT1C or CPT1B.
- CoA + docosanoylcarnitine <=> docosanoyl-CoA + L-carnitine in the cytosol. Carnitine O-Palmitoyltransferase (EC 2.3.1.21), encoded by CPT1A or CPT1C or CPT1B.
- (13Z)-docosenoyl-CoA + L-carnitine <=> CoA + docosenoylcarnitine in the cytosol. Carnitine O-Palmitoyltransferase (EC 2.3.1.21), encoded by CPT1A or CPT1C or CPT1B.
- (11Z)-docosenoyl-CoA + L-carnitine <=> CoA + docosenoylcarnitine(11) in the cytosol. Carnitine O-Palmitoyltransferase (EC 2.3.1.21), encoded by CPT1A or CPT1C or CPT1B.
- CoA + octadecatrienoylcarnitine <=> L-carnitine + linolenoyl-CoA in the cytosol. Carnitine O-Palmitoyltransferase (EC 2.3.1.21), encoded by CPT1A or CPT1C or CPT1B.
- (6Z,9Z,12Z,15Z)-octadecatetraenoyl-CoA + L-carnitine <=> (6Z,9Z,12Z,15Z)-octadecatetraenoylcarnitine + CoA in the cytosol. HMR_2714 (EC 2.3.1.21), encoded by CPT1A or CPT1C or CPT1B.
- (8Z,11Z,14Z,17Z)-eicosatetraenoyl-CoA + L-carnitine <=> (8Z,11Z,14Z,17Z)-eicosatetraenoylcarnitine + CoA in the cytosol. HMR_2717 (EC 2.3.1.21), encoded by CPT1A or CPT1C or CPT1B.
- (5Z,8Z,11Z,14Z,17Z)-eicosapentaenoyl-CoA + L-carnitine <=> (5Z,8Z,11Z,14Z,17Z)-eicosapentaenoylcarnitine + CoA in the cytosol. HMR_2720 (EC 2.3.1.21), encoded by CPT1A or CPT1C or CPT1B.
- (7Z,10Z,13Z,16Z,19Z)-docosapentaenoyl-CoA + L-carnitine <=> (7Z,10Z,13Z,16Z,19Z)-docosapentaenoylcarnitine + CoA in the cytosol. HMR_2726 (EC 2.3.1.21), encoded by CPT1A or CPT1C or CPT1B.
- (4Z,7Z,10Z,13Z,16Z,19Z)-docosahexaenoyl-CoA + L-carnitine <=> CoA + docosahexaenoylcarnitine in the cytosol. HMR_2730 (EC 2.3.1.21), encoded by CPT1A or CPT1C or CPT1B.
- (11Z,14Z,17Z)-eicosatrienoyl-CoA + L-carnitine <=> (11Z,14Z,17Z)-eicosatrienoylcarnitine + CoA in the cytosol. Carnitine O-Palmitoyltransferase (EC 2.3.1.21), encoded by CPT1A or CPT1C or CPT1B.
- 13,16,19-docosatrienoyl-CoA + L-carnitine <=> 13,16,19-docosatrienoylcarnitine + CoA in the cytosol. Carnitine O-Palmitoyltransferase (EC 2.3.1.21), encoded by CPT1A or CPT1C or CPT1B.
- 10,13,16,19-docosatetraenoyl-CoA + L-carnitine <=> 10,13,16,19-docosatetraenoylcarnitine + CoA in the cytosol. Carnitine O-Palmitoyltransferase (EC 2.3.1.21), encoded by CPT1A or CPT1C or CPT1B.
- CoA + linoleic-carnitine <=> L-carnitine + linoleoyl-CoA in the cytosol. HMR_2742 (EC 2.3.1.21), encoded by CPT1A or CPT1C or CPT1B. PMID 1735445, 1988962, 2355017, 6361812, 7892212. KEGG R01923; MetaNetX MNXR107232.
- CoA + gamma-linolenoylcarnitine <=> gamma-linolenoyl-CoA + L-carnitine in the cytosol. HMR_2746 (EC 2.3.1.21), encoded by CPT1A or CPT1C or CPT1B.
- CoA + eicosatrienoylcarnitine <=> dihomo-gamma-linolenoyl-CoA + L-carnitine in the cytosol. HMR_2752 (EC 2.3.1.21), encoded by CPT1A or CPT1C or CPT1B.
- arachidonyl-carnitine + CoA <=> arachidonyl-CoA + L-carnitine in the cytosol. HMR_2755 (EC 2.3.1.21), encoded by CPT1A or CPT1C or CPT1B. PMID 1735445, 1988962, 2355017, 6361812, 7892212. KEGG R01923; MetaNetX MNXR107232, MNXR96400.
- (7Z,10Z,13Z,16Z)-docosatetraenoyl-CoA + L-carnitine <=> CoA + ocosatetraenoylcarnitine in the cytosol. HMR_2759 (EC 2.3.1.21), encoded by CPT1A or CPT1C or CPT1B.
- (4Z,7Z,10Z,13Z,16Z)-docosapentaenoyl-CoA + L-carnitine <=> (4Z,7Z,10Z,13Z,16Z)-docosapentaenoylcarnitine + CoA in the cytosol. HMR_2762 (EC 2.3.1.21), encoded by CPT1A or CPT1C or CPT1B.
- (11Z,14Z)-eicosadienoyl-CoA + L-carnitine <=> CoA + eicosadienoylcarnitine in the cytosol. Carnitine O-Palmitoyltransferase (EC 2.3.1.21), encoded by CPT1A or CPT1C or CPT1B.
- (13Z,16Z)-docosadienoyl-CoA + L-carnitine <=> (13Z,16Z)-docosadienoylcarnitine + CoA + H+ in the cytosol. Carnitine O-Palmitoyltransferase (EC 2.3.1.21), encoded by CPT1A or CPT1C or CPT1B.
- 10,13,16-docosatrienoyl-CoA + L-carnitine <=> 10,13,16-docosatrienoylcarnitine + CoA in the cytosol. Carnitine O-Palmitoyltransferase (EC 2.3.1.21), encoded by CPT1A or CPT1C or CPT1B.
- 12,15,18,21-tetracosatetraenoyl-CoA + L-carnitine <=> 12,15,18,21-tetracosatetraenoylcarnitine + CoA in the cytosol. HMR_2877 (EC 2.3.1.21), encoded by CPT1A or CPT1C or CPT1B.
- CoA + L-octanoylcarnitine <=> L-carnitine + octanoyl-CoA in the cytosol. HMR_3032 (EC 2.3.1.21), encoded by CPT1A or CPT1C or CPT1B. PMID 1735445, 1988962, 2355017, 6361812, 7892212. KEGG R03779.

Genes: CPT1A, CPT1C, CPT1B

Subsystem: Carnitine shuttle (cytosolic)